74426.49 (emmamglass/ProbioticsAndWomensHealth): Aminobenzoate degradation
Organism: Collinsella aerofaciens
6 reactions and 8 genes.
The model file names no subsystems; reactions are grouped by the subsystem or pathway that their identifiers have in BiGG, VMH, KEGG or MetaCyc, so a group may be only a fragment of its pathway.
The model names genes by KEGG entries, such as bpro:PMF13cell1_03122. These are probably homologs, not this organism's own genes.

1. 4-Nitrophenylphosphatase, EC 3.1.3.1, 3.1.3.2, 3.1.3.41
   4-Nitrophenyl phosphate + H2O <-> PNP + Phosphate  (cytosol)
   Genes: bpro:PMF13cell1_03122

2. Benzoyl phosphate phosphohydrolase, EC 3.6.1.7
   Benzoyl phosphate + H2O -> Benzoate + Phosphate + H+  (cytosol)
   Genes: pecq:AD017_30410 or caer:CSV91_01075

3. Acylamide aminohydrolase, EC 3.5.1.4
   Benzamide + H2O -> NH3 + Benzoate  (cytosol)
   Genes: vei:Veis_0353 or lagg:B0E33_10030

4. vanillin:NAD oxidoreductase, EC 1.2.1.67
   Vanillin + H2O + NAD <-> Vanillate + NADH + 2 H+  (cytosol)
   Genes: phr:C6569_00880

5. 4-Hydroxybenzoate Carboxy-Lyase (Phenol-Forming), EC 4.1.1.61
   4-Hydroxybenzoate + H+ -> Phenol + CO2  (cytosol)
   Genes: cgo:Corgl_0124

6. (S)-2-Hydroxy-2-Phenylacetate:Acceptor 2-Oxidoreductase, EC 1.1.99.31
   (S)-Mandelate + FMN <-> Benzoylformate + FMNH2  (cytosol)
   Genes: bhm:D558_0941